Pathway: Glutathione metabolism - Xanthomonas oryzae pv. oryzae PXO99A
KEGG pathway xop00480
Organism: Xanthomonas oryzae pv. oryzae PXO99A (Prokaryotes > Bacteria > other Gammaproteobacteria > Xanthomonas)
Derived from the reference map by orthology, which does not show that the pathway is active here.
Class: Metabolism > Metabolism of other amino acids

Glutathione biosynthesis, glutamate => glutathione (module M00118, complete in this genome):
Step 1: L-Glutamate => gamma-L-Glutamyl-L-cysteine. ATP + L-Glutamate + L-Cysteine <=> ADP + Orthophosphate + gamma-L-Glutamyl-L-cysteine (R00894, EC 6.3.2.2). Catalysed by glutamate---cysteine ligase: PXO_04428, PXO_04425.
Step 2: gamma-L-Glutamyl-L-cysteine => Glutathione. ATP + gamma-L-Glutamyl-L-cysteine + Glycine <=> ADP + Orthophosphate + Glutathione (R00497, EC 6.3.2.3). Catalysed by glutathione synthase: gshB (PXO_01601).

Further reactions:
NADPH + Glutathione disulfide => NADP+ + Glutathione. 2 Glutathione + NADP+ <=> Glutathione disulfide + NADPH + H+ (R00115, EC 1.8.1.7). Catalysed by glutathione reductase (NADPH): PXO_01913.
Glutathione => Glutathione disulfide. Hydrogen peroxide + 2 Glutathione <=> Glutathione disulfide + 2 H2O (R00274, EC 1.11.1.9). Catalysed by glutathione peroxidase: PXO_03223, PXO_01222, PXO_00658.
Glutathione => Cys-Gly + L-Glutamate. Glutathione + H2O <=> Cys-Gly + L-Glutamate (R00494, EC 3.4.19.13). Catalysed by gamma-glutamyltranspeptidase / glutathione hydrolase: ggt (PXO_00307).
Cys-Gly => Glycine + L-Cysteine. Cys-Gly + H2O <=> L-Cysteine + Glycine (R00899, EC 3.4.11.1). Catalysed by leucyl aminopeptidase: PXO_02660, PXO_02867.
Glutathione + L-Amino acid => (5-L-Glutamyl)-L-amino acid + Cys-Gly. Glutathione + L-Amino acid <=> Cys-Gly + (5-L-Glutamyl)-L-amino acid (R01262, EC 2.3.2.2). Catalysed by gamma-glutamyltranspeptidase / glutathione hydrolase: ggt.
RX + Glutathione => R-S-Glutathione. RX + Glutathione <=> Halide + R-S-Glutathione (R03522, EC 2.5.1.18). Catalysed by glutathione S-transferase: PXO_02544, PXO_00398, PXO_04799, PXO_00444, PXO_00654, PXO_02156, PXO_04608.
R-S-Glutathione => R-S-Cysteinylglycine + L-Glutamate. R-S-Glutathione + H2O <=> R-S-Cysteinylglycine + L-Glutamate (R03916, EC 2.3.2.2). Catalysed by gamma-glutamyltranspeptidase / glutathione hydrolase: ggt.
R-S-Cysteinylglycine => S-Substituted L-cysteine + Glycine. R-S-Cysteinylglycine + H2O <=> S-Substituted L-cysteine + Glycine (R04951, EC 3.4.11.1). Catalysed by leucyl aminopeptidase: PXO_02660, PXO_02867.
Glutathione => Glutathione disulfide. 2 Glutathione + ROOH <=> Glutathione disulfide + H2O + ROH (R12578, EC 1.11.1.27). Catalysed by glutaredoxin/glutathione-dependent peroxiredoxin: PXO_02641.
NADP+ => NADPH. Isocitrate + NADP+ <=> 2-Oxoglutarate + CO2 + NADPH + H+ (R00267, EC 1.1.1.42). Catalysed by isocitrate dehydrogenase: PXO_03994.
NADP+ => NADPH. 6-Phospho-D-gluconate + NADP+ <=> D-Ribulose 5-phosphate + CO2 + NADPH + H+ (R01528, EC 1.1.1.44). Catalysed by 6-phosphogluconate dehydrogenase: gnd (PXO_04301).
NADP+ => NADPH. beta-D-Glucose 6-phosphate + NADP+ <=> D-Glucono-1,5-lactone 6-phosphate + NADPH + H+ (R02736, EC 1.1.1.363, 1.1.1.49). Catalysed by glucose-6-phosphate 1-dehydrogenase: zwf (PXO_00608), zwf (PXO_02888).
Putrescine => Spermidine. S-Adenosylmethioninamine + Putrescine <=> 5'-Methylthioadenosine + Spermidine (R01920, EC 2.5.1.16). Catalysed by spermidine synthase: PXO_03650.
Cadaverine => Aminopropylcadaverine. S-Adenosylmethioninamine + Cadaverine <=> 5'-Methylthioadenosine + Aminopropylcadaverine (R08359, EC 2.5.1.16). Catalysed by spermidine synthase: PXO_03650.

Compounds on the reference map, across all species:
NADPH; NADP+; Acetyl-CoA; L-Glutamate; Glycine; Glutathione; Ascorbate; L-Ornithine; L-Cysteine; Glutathione disulfide; Putrescine; L-Amino acid; Spermidine; gamma-L-Glutamyl-L-cysteine; Spermine; RX; Cys-Gly; Cadaverine; 5-Oxoproline; Trypanothione; R-S-Glutathione; Trypanothione disulfide; Bis-gamma-glutamylcystine; (5-L-Glutamyl)-L-amino acid; Dehydroascorbate; S-Substituted L-cysteine; S-Substituted N-acetyl-L-cysteine; R-S-Cysteinylglycine; Glutathionylspermidine; Glutathionylspermine; Bis(glutathionyl)spermine; Bis(glutathionyl)spermine disulfide; Aminopropylcadaverine; Glutathionylaminopropylcadaverine; Homotrypanothione; Homotrypanothione disulfide; Tryparedoxin; Tryparedoxin disulfide

Modules complete in this genome:
Glutathione biosynthesis, glutamate => glutathione (M00118)

Related pathways:
Arginine biosynthesis; Alanine, aspartate and glutamate metabolism; Cysteine and methionine metabolism; Taurine and hypotaurine metabolism; Cyanoamino acid metabolism
